De Novo Triacylglycerol Biosynthesis TG(a-25:0/a-17:0/i-18:0) (SMP0107129, PW108170)

Organism: Rattus norvegicus
Category: Metabolic

Description:
A triglyceride (TG, triacylglycerol, TAG, or triacylglyceride) is an ester derived from glycerol and three fatty acids. Triglycerides are the main constituents of body fat in humans and other animals, as well as vegetable fat. They are also present in the blood to enable the bidirectional transference of adipose fat and blood glucose from the liver, and are a major component of human skin oils (Wikipedia). De novo biosynthesis of triglycerides is also known as the phosphatidic acid pathway, and it is mainly associated with the liver and adipose tissue. All membrane-localized enzymes are coloured dark green in the image. First, dihydroxyacetone phosphate (or glycerone phosphate) from glycolysis is used by the cytosolic enzyme glycerol-3-phosphate dehydrogenase [NAD(+)] to synthesize sn-glycerol 3-phosphate. Second, the mitochondrial outer membrane enzyme glycerol-3-phosphate acyltransferase esterifies an acyl-group to the sn-1 position of sn-glycerol 3-phosphate to form 1-acyl-sn-glycerol 3-phosphate (lysophosphatidic acid or LPA). The next three steps are localized to the endoplasmic reticulum membrane. The enzyme 1-acyl-sn-glycerol-3-phosphate acyltransferase converts LPA into phosphatidic acid (1,2-diacyl-sn-glycerol 3-phosphate) by esterifying an acyl-group to the sn-2 position of the glycerol backbone. Next, magnesium-dependent phosphatidate phosphatase catalyzes the conversion of phosphatidic acid into diacylglycerol. Last, the enzyme diacylglycerol O-acyltransferase synthesizes triacylglycerol from diacylglycerol and a fatty acyl-CoA.

Reactions:
1. NADH + Dihydroxyacetone phosphate + Hydrogen Ion => NAD + Glycerol 3-phosphate; catalyst: Glycerol-3-phosphate dehydrogenase [NAD(+)], cytoplasmic (Gpd1l)
2. Anteisopentacosanoyl-CoA + Glycerol 3-phosphate => Coenzyme A + LPA(a-25:0/0:0); catalyst: Glycerol-3-phosphate acyltransferase 2, mitochondrial (Gpat2)
3. Transport: LPA(a-25:0/0:0) [Mitochondrial Outer Membrane] => LPA(a-25:0/0:0) [Endoplasmic Reticulum Membrane]
4. LPA(a-25:0/0:0) + Anteisoheptadecanoyl-CoA => Coenzyme A + PA(a-25:0/a-17:0); catalyst: 1-acylglycerol-3-phosphate O-acyltransferase 1
5. PA(a-25:0/a-17:0) + Water => DG(a-25:0/a-17:0/0:0) + Phosphate; catalyst: Lipin 2
6. DG(a-25:0/a-17:0/0:0) + Isooctadecanoyl-CoA => Coenzyme A + TG(a-25:0/a-17:0/i-18:0); catalyst: Diacylglycerol O-acyltransferase (Dgat1)

Linked pathways:
Glycolysis via Dihydroxyacetone phosphate

Proteins:
Glycerol-3-phosphate dehydrogenase [NAD(+)] (Gpd1l, D3ZAP9); Glycerol-3-phosphate acyltransferase 2, mitochondrial (Gpat2, D3ZI76); 1-acylglycerol-3-phosphate O-acyltransferase 1; Lipin 2; Diacylglycerol O-acyltransferase 1 (Dgat1, Q9ERM3)

Metabolites:
Anteisoheptadecanoyl-CoA; Anteisopentacosanoyl-CoA; Coenzyme A; DG(a-25:0/a-17:0/0:0); Dihydroxyacetone phosphate; Glycerol 3-phosphate; Hydrogen Ion; Isooctadecanoyl-CoA; LPA(a-25:0/0:0); NAD; NADH; PA(a-25:0/a-17:0); Phosphate; TG(a-25:0/a-17:0/i-18:0); Water